One subsystem of filtered-Reactions.tbl (DriesClose/Validation-PaRMMoSaHN), a genome-scale metabolic model of an organism or community that the file does not name: 7 reactions and 2 genes.

1. AMP:diphosphate phospho-D-ribosyltransferase, EC 2.4.2.8
   PRPP + Adenine -> H+ + AMP + PPi  (cytosol)
   Genes: BPNJPA_02935

2. IMP:diphosphate phospho-D-ribosyltransferase, EC 2.4.2.8
   PRPP + HYXN -> H+ + PPi + IMP  (cytosol)
   Genes: BPNJPA_02935

3. GMP:diphosphate 5-phospho-alpha-D-ribosyltransferase, EC 2.4.2.22
   PRPP + Guanine -> H+ + PPi + GMP  (cytosol)
   Genes: BPNJPA_02935 or BPNJPA_14495

4. XMP:pyrophosphate phosphoribosyltransferase, EC 2.4.2.22
   PRPP + XAN -> H+ + PPi + XMP  (cytosol)
   Genes: BPNJPA_02935 or BPNJPA_14495

5. 6-thioinosine 5'-monophosphate:diphosphate phospho-D-ribosyltransferase, EC 2.4.2.8
   PRPP + Mercaptopurine <-> PPi + 6-Thioinosine 5'-monophosphate  (cytosol)
   Genes: BPNJPA_02935

6. 6-methylthiopurine 5'-monophosphate ribonucleotide:diphosphate phospho-D-ribosyltransferase, EC 2.4.2.8
   PRPP + 6-Methylmercaptopurine -> PPi + 6-Methylthioinosine-5'-monophosphate  (cytosol)
   Genes: BPNJPA_02935

7. 6-thioguanosine monophosphate:diphosphate phospho-D-ribosyltransferase, EC 2.4.2.8
   PRPP + Thioguanine <-> PPi + 6-Thioguanosine monophosphate  (cytosol)
   Genes: BPNJPA_02935

Genes: BPNJPA_02935, BPNJPA_14495

Subsystem: guanine and guanosine salvage II